Reactions with no subsystem in Saccharomyces cerevisiae S288C (part 64 of 132)
Subsystem of modelSCE_HSA (edkerk/pcSecYeastSpecies), a genome-scale metabolic model of Saccharomyces cerevisiae S288C. It holds 21267 reactions and 874 genes.

12181. r_HSA_subunit_degradation
   856 H2O + 856 ATP + HSA_subunit → 856 H+ + 856 phosphate + 70 L-glutamate + 9 L-methionine + 72 L-alanine + 22 L-glutamine + 856 ADP + 40 L-aspartate + 16 L-glycine + 25 L-arginine + 22 L-asparagine + 31 L-serine + 35 L-cysteine + 16 L-histidine + 13 L-isoleucine + 28 L-proline + 35 L-threonine + L-tryptophan + 19 L-tyrosine + 66 L-leucine + 61 L-lysine + 34 L-phenylalanine + 45 L-valine  (cytoplasm)

12182. HSA OG M1 M8 GLNG Golgi N linked glycosylation I sec Och1p complex (HSA_GLNG_Golgi_N_linked_glycosylation_I_sec_Och1p_complex)
   GDP-alpha-D-mannose + HSA_OG_M1_M8 → GDP + HSA_OG_M1_M8_GNG_G1  (Golgi)

12183. HSA OG M1 M8 GLNG Golgi N linked glycosylation II sec MPOLI complex (HSA_GLNG_Golgi_N_linked_glycosylation_II_sec_MPOLI_complex)
   9 GDP-alpha-D-mannose + HSA_OG_M1_M8_GNG_G1 → 9 GDP + HSA_OG_M1_M8_GNG_G2  (Golgi)

12184. HSA OG M1 M8 GLNG Golgi N linked glycosylation III sec MPoLII complex (HSA_GLNG_Golgi_N_linked_glycosylation_III_sec_MPoLII_complex)
   30 GDP-alpha-D-mannose + HSA_OG_M1_M8_GNG_G2 → 30 GDP + HSA_OG_M1_M8_GNG_G3  (Golgi)

12185. HSA OG M1 M8 GLNG Golgi N linked glycosylation II sec Mnn1p Mnn2p Mnn5p complex (HSA_GLNG_Golgi_N_linked_glycosylation_II_sec_Mnn1p_Mnn2p_Mnn5p_complex)
   GDP-alpha-D-mannose + HSA_OG_M1_M8_GNG_G3 → GDP + HSA_OG_M1_M8_GNG_G4  (Golgi)

12186. HSA OG M1 M8 GNG G4 GLOG Golgi O linked manosylation I sec Kre2p ktr1p ktr3p complex (HSA_GLOG_Golgi_O_linked_manosylation_I_sec_Kre2p_ktr1p_ktr3p_complex)
   3 GDP-alpha-D-mannose + HSA_OG_M1_M8_GNG_G4 → 3 GDP + HSA_OG_M1_M8_GNG_G4_GOG_G1  (Golgi)

12187. HSA OG M1 M8 GNG G4 GLOG Golgi O linked manosylation II sec Mnn1p complex (HSA_GLOG_Golgi_O_linked_manosylation_II_sec_Mnn1p_complex)
   2 GDP-alpha-D-mannose + HSA_OG_M1_M8_GNG_G4_GOG_G1 → 2 GDP + HSA_OG_M1_M8_GNG_G4_GOG_G2  (Golgi)

12188. HSA_OG_M1_M8_GNG_G4_GOG_G2 Mature (HSA_Mature)
   HSA_OG_M1_M8_GNG_G4_GOG_G2 → HSA_OG_M1_M8_GNG_G4_GOG_G2_mature  (Golgi)

12189. r_HSA_SP_degradation
   24 H2O + 24 ATP + HSA_sp → 24 H+ + 24 phosphate + L-methionine + L-glutamine + 24 ADP + L-glycine + L-arginine + L-asparagine + L-serine + L-cysteine + L-isoleucine + 2 L-tryptophan + 2 L-leucine + 4 L-phenylalanine + 3 L-valine  (cytoplasm)

12190. 4PP-IP5 depyrophosphorylation to IP6 (r_0073_1_fwd)
   H2O + 4-diphospho-1D-myo-inositol pentakisphosphate → 2 H+ + phosphate + myo-inositol hexakisphosphate  (cytoplasm)
   Genes: VIP1 [YLR410W]

12191. 4PP-IP5 depyrophosphorylation to IP6 (r_0073_1_rvs)
   2 H+ + phosphate + myo-inositol hexakisphosphate → H2O + 4-diphospho-1D-myo-inositol pentakisphosphate  (cytoplasm)
   Genes: VIP1 [YLR410W]

12192. 4PP-IP5 depyrophosphorylation to IP6 (r_0073_2_fwd)
   H2O + 4-diphospho-1D-myo-inositol pentakisphosphate → 2 H+ + phosphate + myo-inositol hexakisphosphate  (cytoplasm)
   Genes: DDP1 [YOR163W]

12193. 4PP-IP5 depyrophosphorylation to IP6 (r_0073_2_rvs)
   2 H+ + phosphate + myo-inositol hexakisphosphate → H2O + 4-diphospho-1D-myo-inositol pentakisphosphate  (cytoplasm)
   Genes: DDP1 [YOR163W]

12194. 4PP-IP5 pyrophosphorylation to 4,5-PP2-IP4 (r_0074)
   2 H+ + 4-diphospho-1D-myo-inositol pentakisphosphate + ATP → H2O + 4,5-bis(diphospho)-1D-myo-inositol tetrakisphosphate + ADP  (cytoplasm)
   Genes: KCS1 [YDR017C]

12195. 5PP-IP5 pyrophosphorylation to 4,5-PP2-IP4 (r_0088_rvs)
   H2O + 4,5-bis(diphospho)-1D-myo-inositol tetrakisphosphate → 2 H+ + phosphate + 5-diphospho-1D-myo-inositol pentakisphosphate  (cytoplasm)
   Genes: VIP1 [YLR410W]

12196. 5-diphosphoinositol-1,2,3,4,6-pentakisphosphate diphosphohydrolase (r_0082)
   H2O + 5-diphospho-1D-myo-inositol pentakisphosphate → 2 H+ + phosphate + myo-inositol hexakisphosphate  (cytoplasm)
   Genes: DDP1 [YOR163W]

12197. 5-diphosphoinositol-1,2,3,4,6-pentakisphosphate synthase (r_0083)
   H+ + myo-inositol hexakisphosphate + ATP → ADP + 5-diphospho-1D-myo-inositol pentakisphosphate  (cytoplasm)
   Genes: KCS1 [YDR017C]

12198. 5PP-IP5 pyrophosphorylation to 4,5-PP2-IP4 (r_0088_fwd)
   2 H+ + phosphate + 5-diphospho-1D-myo-inositol pentakisphosphate → H2O + 4,5-bis(diphospho)-1D-myo-inositol tetrakisphosphate  (cytoplasm)
   Genes: VIP1 [YLR410W]

12199. 5PP-IP5 pyrophosphorylation to 5,6-PP2-IP4 (r_0089_fwd)
   2 H+ + phosphate + 5-diphospho-1D-myo-inositol pentakisphosphate → H2O + 5,6-bis(diphospho)-1D-myo-inositol tetrakisphosphate  (cytoplasm)
   Genes: VIP1 [YLR410W]

12200. 5PP-IP5 pyrophosphorylation to 5,6-PP2-IP4 (r_0089_rvs)
   H2O + 5,6-bis(diphospho)-1D-myo-inositol tetrakisphosphate → 2 H+ + phosphate + 5-diphospho-1D-myo-inositol pentakisphosphate  (cytoplasm)
   Genes: VIP1 [YLR410W]

12201. diphosphoinositol-1,3,4,6-tetrakisphosphate diphosphohydrolase (r_0357)
   3 H2O + 5,6-bis(diphospho)-1D-myo-inositol tetrakisphosphate → 6 H+ + 3 phosphate + myo-inositol 1,3,4,5,6-pentakisphosphate  (cytoplasm)
   Genes: DDP1 [YOR163W]

12202. diphosphoinositol-1,3,4,6-tetrakisphosphate synthase (r_0358)
   5 H+ + 2 phosphate + ATP + myo-inositol 1,3,4,5,6-pentakisphosphate → 2 H2O + ADP + 5,6-bis(diphospho)-1D-myo-inositol tetrakisphosphate  (cytoplasm)
   Genes: KCS1 [YDR017C]

12203. 6PP-IP5 depyrophosphorylation to IP6 (r_0092_1_rvs)
   2 H+ + phosphate + myo-inositol hexakisphosphate → H2O + 6-diphospho-1D-myo-inositol pentakisphosphate  (cytoplasm)
   Genes: VIP1 [YLR410W]

12204. 6PP-IP5 depyrophosphorylation to IP6 (r_0092_1_fwd)
   H2O + 6-diphospho-1D-myo-inositol pentakisphosphate → 2 H+ + phosphate + myo-inositol hexakisphosphate  (cytoplasm)
   Genes: VIP1 [YLR410W]

12205. 6PP-IP5 depyrophosphorylation to IP6 (r_0092_2_rvs)
   2 H+ + phosphate + myo-inositol hexakisphosphate → H2O + 6-diphospho-1D-myo-inositol pentakisphosphate  (cytoplasm)
   Genes: DDP1 [YOR163W]

12206. 6PP-IP5 depyrophosphorylation to IP6 (r_0092_2_fwd)
   H2O + 6-diphospho-1D-myo-inositol pentakisphosphate → 2 H+ + phosphate + myo-inositol hexakisphosphate  (cytoplasm)
   Genes: DDP1 [YOR163W]

12207. 6PP-IP5 pyrophosphorylation to 5,6-PP2-IP4 (r_0093)
   2 H+ + ATP + 6-diphospho-1D-myo-inositol pentakisphosphate → H2O + ADP + 5,6-bis(diphospho)-1D-myo-inositol tetrakisphosphate  (cytoplasm)
   Genes: KCS1 [YDR017C]

12208. cis-prenyltransferase step 01 (r_0281_1)
   farnesyl diphosphate + isopentenyl diphosphate → diphosphate + geranylgeranyl diphosphate  (lipid particle)
   Genes: RER2 [YBR002C]

12209. cis-prenyltransferase step 02 (r_0282_1)
   geranylgeranyl diphosphate + isopentenyl diphosphate → diphosphate + pentaprenyl diphosphate  (lipid particle)
   Genes: RER2 [YBR002C]

12210. cis-prenyltransferase step 03 (r_0283_1)
   isopentenyl diphosphate + pentaprenyl diphosphate → diphosphate + hexaprenyl diphosphate  (lipid particle)
   Genes: RER2 [YBR002C]

12211. cis-prenyltransferase step 04 (r_0284_1)
   isopentenyl diphosphate + hexaprenyl diphosphate → diphosphate + heptaprenyl diphosphate  (lipid particle)
   Genes: RER2 [YBR002C]

12212. cis-prenyltransferase step 05 (r_0285_1)
   isopentenyl diphosphate + heptaprenyl diphosphate → diphosphate + octaprenyl diphosphate  (lipid particle)
   Genes: RER2 [YBR002C]

12213. cis-prenyltransferase step 06 (r_0286_1)
   isopentenyl diphosphate + octaprenyl diphosphate → diphosphate + nonaprenyl diphosphate  (lipid particle)
   Genes: RER2 [YBR002C]

12214. cis-prenyltransferase step 07 (r_0287_1)
   isopentenyl diphosphate + nonaprenyl diphosphate → diphosphate + decaprenyl diphosphate  (lipid particle)
   Genes: RER2 [YBR002C]

12215. cis-prenyltransferase step 08 (r_0288_1)
   isopentenyl diphosphate + decaprenyl diphosphate → diphosphate + undecaprenyl diphosphate  (lipid particle)
   Genes: RER2 [YBR002C]

12216. cis-prenyltransferase step 09 (r_0289_1)
   isopentenyl diphosphate + undecaprenyl diphosphate → diphosphate + dodecaprenyl diphosphate  (lipid particle)
   Genes: RER2 [YBR002C]

12217. cis-prenyltransferase step 10 (r_0290_1)
   isopentenyl diphosphate + dodecaprenyl diphosphate → diphosphate + tridecaprenyl diphosphate  (lipid particle)
   Genes: RER2 [YBR002C]

12218. cis-prenyltransferase step 11 (r_0291_1)
   isopentenyl diphosphate + tridecaprenyl diphosphate → diphosphate + tetradecaprenyl diphosphate  (lipid particle)
   Genes: RER2 [YBR002C]

12219. cis-prenyltransferase step 12 (r_0292_1)
   isopentenyl diphosphate + tetradecaprenyl diphosphate → diphosphate + pentadecaprenyl diphosphate  (lipid particle)
   Genes: RER2 [YBR002C]

12220. cis-prenyltransferase step 13 (r_0293_1)
   isopentenyl diphosphate + pentadecaprenyl diphosphate → diphosphate + hexadecaprenyl diphosphate  (lipid particle)
   Genes: RER2 [YBR002C]

12221. cis-prenyltransferase step 14 (r_0294_1_fwd)
   isopentenyl diphosphate + hexadecaprenyl diphosphate → diphosphate + heptadecaprenyl diphosphate  (lipid particle)
   Genes: RER2 [YBR002C]

12222. cis-prenyltransferase step 14 (r_0294_1_rvs)
   diphosphate + heptadecaprenyl diphosphate → isopentenyl diphosphate + hexadecaprenyl diphosphate  (lipid particle)
   Genes: RER2 [YBR002C]

12223. cis-prenyltransferase step 14 (r_0294_2_fwd)
   isopentenyl diphosphate + hexadecaprenyl diphosphate → diphosphate + heptadecaprenyl diphosphate  (lipid particle)
   Genes: SRT1 [YMR101C]

12224. cis-prenyltransferase step 14 (r_0294_2_rvs)
   diphosphate + heptadecaprenyl diphosphate → isopentenyl diphosphate + hexadecaprenyl diphosphate  (lipid particle)
   Genes: SRT1 [YMR101C]

12225. cis-prenyltransferase step 01 (r_0281_2)
   farnesyl diphosphate + isopentenyl diphosphate → diphosphate + geranylgeranyl diphosphate  (lipid particle)
   Genes: SRT1 [YMR101C]

12226. cis-prenyltransferase step 02 (r_0282_2)
   geranylgeranyl diphosphate + isopentenyl diphosphate → diphosphate + pentaprenyl diphosphate  (lipid particle)
   Genes: SRT1 [YMR101C]

12227. cis-prenyltransferase step 03 (r_0283_2)
   isopentenyl diphosphate + pentaprenyl diphosphate → diphosphate + hexaprenyl diphosphate  (lipid particle)
   Genes: SRT1 [YMR101C]

12228. cis-prenyltransferase step 04 (r_0284_2)
   isopentenyl diphosphate + hexaprenyl diphosphate → diphosphate + heptaprenyl diphosphate  (lipid particle)
   Genes: SRT1 [YMR101C]

12229. cis-prenyltransferase step 05 (r_0285_2)
   isopentenyl diphosphate + heptaprenyl diphosphate → diphosphate + octaprenyl diphosphate  (lipid particle)
   Genes: SRT1 [YMR101C]

12230. cis-prenyltransferase step 06 (r_0286_2)
   isopentenyl diphosphate + octaprenyl diphosphate → diphosphate + nonaprenyl diphosphate  (lipid particle)
   Genes: SRT1 [YMR101C]

12231. cis-prenyltransferase step 07 (r_0287_2)
   isopentenyl diphosphate + nonaprenyl diphosphate → diphosphate + decaprenyl diphosphate  (lipid particle)
   Genes: SRT1 [YMR101C]

12232. cis-prenyltransferase step 08 (r_0288_2)
   isopentenyl diphosphate + decaprenyl diphosphate → diphosphate + undecaprenyl diphosphate  (lipid particle)
   Genes: SRT1 [YMR101C]

12233. cis-prenyltransferase step 09 (r_0289_2)
   isopentenyl diphosphate + undecaprenyl diphosphate → diphosphate + dodecaprenyl diphosphate  (lipid particle)
   Genes: SRT1 [YMR101C]

12234. cis-prenyltransferase step 10 (r_0290_2)
   isopentenyl diphosphate + dodecaprenyl diphosphate → diphosphate + tridecaprenyl diphosphate  (lipid particle)
   Genes: SRT1 [YMR101C]

12235. cis-prenyltransferase step 11 (r_0291_2)
   isopentenyl diphosphate + tridecaprenyl diphosphate → diphosphate + tetradecaprenyl diphosphate  (lipid particle)
   Genes: SRT1 [YMR101C]

12236. cis-prenyltransferase step 12 (r_0292_2)
   isopentenyl diphosphate + tetradecaprenyl diphosphate → diphosphate + pentadecaprenyl diphosphate  (lipid particle)
   Genes: SRT1 [YMR101C]

12237. cis-prenyltransferase step 13 (r_0293_2)
   isopentenyl diphosphate + pentadecaprenyl diphosphate → diphosphate + hexadecaprenyl diphosphate  (lipid particle)
   Genes: SRT1 [YMR101C]

12238. cis-prenyltransferase step 15 (r_0295_1_fwd)
   isopentenyl diphosphate + heptadecaprenyl diphosphate → diphosphate + octadecaprenyl diphosphate  (lipid particle)
   Genes: RER2 [YBR002C]

12239. cis-prenyltransferase step 15 (r_0295_1_rvs)
   diphosphate + octadecaprenyl diphosphate → isopentenyl diphosphate + heptadecaprenyl diphosphate  (lipid particle)
   Genes: RER2 [YBR002C]

12240. cis-prenyltransferase step 15 (r_0295_2_fwd)
   isopentenyl diphosphate + heptadecaprenyl diphosphate → diphosphate + octadecaprenyl diphosphate  (lipid particle)
   Genes: SRT1 [YMR101C]

12241. cis-prenyltransferase step 15 (r_0295_2_rvs)
   diphosphate + octadecaprenyl diphosphate → isopentenyl diphosphate + heptadecaprenyl diphosphate  (lipid particle)
   Genes: SRT1 [YMR101C]

12242. cis-prenyltransferase step 16 (r_0296_1)
   isopentenyl diphosphate + octadecaprenyl diphosphate → diphosphate + nonadecaprenyl diphosphate  (lipid particle)
   Genes: RER2 [YBR002C]

12243. cis-prenyltransferase step 17 (r_0297_1)
   isopentenyl diphosphate + nonadecaprenyl diphosphate → diphosphate + icosaprenyl diphosphate  (lipid particle)
   Genes: RER2 [YBR002C]

12244. cis-prenyltransferase step 18 (r_0298_1)
   isopentenyl diphosphate + icosaprenyl diphosphate → diphosphate + henicosaprenyl diphosphate  (lipid particle)
   Genes: RER2 [YBR002C]

12245. cis-prenyltransferase step 19 (r_0299_1)
   isopentenyl diphosphate + henicosaprenyl diphosphate → diphosphate + docosaprenyl diphosphate  (lipid particle)
   Genes: RER2 [YBR002C]

12246. cis-prenyltransferase step 19 (r_0299_2)
   isopentenyl diphosphate + henicosaprenyl diphosphate → diphosphate + docosaprenyl diphosphate  (lipid particle)
   Genes: SRT1 [YMR101C]

12247. cis-prenyltransferase step 18 (r_0298_2)
   isopentenyl diphosphate + icosaprenyl diphosphate → diphosphate + henicosaprenyl diphosphate  (lipid particle)
   Genes: SRT1 [YMR101C]

12248. cis-prenyltransferase step 17 (r_0297_2)
   isopentenyl diphosphate + nonadecaprenyl diphosphate → diphosphate + icosaprenyl diphosphate  (lipid particle)
   Genes: SRT1 [YMR101C]

12249. cis-prenyltransferase step 16 (r_0296_2)
   isopentenyl diphosphate + octadecaprenyl diphosphate → diphosphate + nonadecaprenyl diphosphate  (lipid particle)
   Genes: SRT1 [YMR101C]

12250. glycerol-3-phosphate dehydrogenase (fad) (r_0490)
   FAD + glycerol 3-phosphate → FADH2 + dihydroxyacetone phosphate  (mitochondrion)
   Genes: GUT2 [YIL155C]

12251. glycerol-3-phosphate dehydrogenase (NAD) (r_0492)
   H+ + NADH + dihydroxyacetone phosphate → NAD + glycerol 3-phosphate  (mitochondrion)
   Genes: GPD2 [YOL059W]

12252. hydrogen peroxide reductase (thioredoxin) (r_0551)
   hydrogen peroxide + TRX1 → 2 H2O + TRX1 disulphide  (mitochondrion)
   Genes: PRX1 [YBL064C] and TRX3 [YCR083W]

12253. thioredoxin reductase (NADPH) (r_1039_1)
   H+ + NADPH + TRX1 disulphide → NADP(+) + TRX1  (mitochondrion)
   Genes: TRX3 [YCR083W] and TRR2 [YHR106W]

12254. thioredoxin reductase (NADPH) (r_1039_2)
   H+ + NADPH + TRX1 disulphide → NADP(+) + TRX1  (mitochondrion)
   Genes: TRX3 [YCR083W] and GLR1 [YPL091W]

12255. isocitrate dehydrogenase (NADP+), peroxisomal (r_0661)
   isocitrate + NADP(+) → 2-oxoglutarate + CO2 + NADPH  (peroxisome)
   Genes: IDP3 [YNL009W]

12256. itaconate-CoA ligase (ADP-forming) (r_0668_fwd)
   ATP + CoA + itaconate → phosphate + ADP + itaconyl-CoA  (mitochondrion)
   Genes: LSC2 [YGR244C] and LSC1 [YOR142W]

12257. itaconate-CoA ligase (ADP-forming) (r_0668_rvs)
   phosphate + ADP + itaconyl-CoA → ATP + CoA + itaconate  (mitochondrion)
   Genes: LSC2 [YGR244C] and LSC1 [YOR142W]

12258. L-1-pyrroline-3-hydroxy-5-carboxylate dehydrogenase (r_0672_fwd)
   2 H2O + NAD + 1-pyrroline-3-hydroxy-5-carboxylic acid → H+ + NADH + erythro-4-hydroxy-L-glutamic acid  (mitochondrion)
   Genes: PUT2 [YHR037W]

12259. L-1-pyrroline-3-hydroxy-5-carboxylate dehydrogenase (r_0672_rvs)
   H+ + NADH + erythro-4-hydroxy-L-glutamic acid → 2 H2O + NAD + 1-pyrroline-3-hydroxy-5-carboxylic acid  (mitochondrion)
   Genes: PUT2 [YHR037W]

12260. L-1-pyrroline-3-hydroxy-5-carboxylate spontaneous conversion to L-4-hydroxyglutamate semialdehyde (r_1871)
   H+ + H2O + 1-pyrroline-3-hydroxy-5-carboxylic acid → L-4-hydroxyglutamic semialdehyde  (mitochondrion)

12261. L-4-hydroxyglutamate semialdehyde dehydrogenase (r_0673_fwd)
   H2O + NAD + L-4-hydroxyglutamic semialdehyde → 2 H+ + NADH + erythro-4-hydroxy-L-glutamic acid  (mitochondrion)
   Genes: PUT2 [YHR037W]

12262. L-4-hydroxyglutamate semialdehyde dehydrogenase (r_0673_rvs)
   2 H+ + NADH + erythro-4-hydroxy-L-glutamic acid → H2O + NAD + L-4-hydroxyglutamic semialdehyde  (mitochondrion)
   Genes: PUT2 [YHR037W]

12263. leukotriene A4 hydrolase (r_0703_fwd)
   H2O + leukotriene A4 → (5S,6S)-di-HETE  (cytoplasm)
   Genes: LAP2 [YNL045W]

12264. leukotriene A4 hydrolase (r_0703_rvs)
   (5S,6S)-di-HETE → H2O + leukotriene A4  (cytoplasm)
   Genes: LAP2 [YNL045W]

12265. leukotriene A4 hydrolase (r_0705_fwd)
   H2O + leukotriene A4 → Delta(6)-trans,Delta(8)-cis-leukotriene B4  (cytoplasm)
   Genes: LAP2 [YNL045W]

12266. leukotriene A4 hydrolase (r_0705_rvs)
   Delta(6)-trans,Delta(8)-cis-leukotriene B4 → H2O + leukotriene A4  (cytoplasm)
   Genes: LAP2 [YNL045W]

12267. leukotriene A4 hydrolase (r_0707_fwd)
   H2O + leukotriene A4 → leukotriene B4  (cytoplasm)
   Genes: LAP2 [YNL045W]

12268. leukotriene A4 hydrolase (r_0707_rvs)
   leukotriene B4 → H2O + leukotriene A4  (cytoplasm)
   Genes: LAP2 [YNL045W]

12269. leukotriene A4 hydrolase (r_0704_fwd)
   H2O + leukotriene A4 → (5S,6S)-di-HETE  (nucleus)
   Genes: LAP2 [YNL045W]

12270. leukotriene A4 hydrolase (r_0704_rvs)
   (5S,6S)-di-HETE → H2O + leukotriene A4  (nucleus)
   Genes: LAP2 [YNL045W]

12271. leukotriene A4 hydrolase (r_0706_fwd)
   H2O + leukotriene A4 → Delta(6)-trans,Delta(8)-cis-leukotriene B4  (nucleus)
   Genes: LAP2 [YNL045W]

12272. leukotriene A4 hydrolase (r_0706_rvs)
   Delta(6)-trans,Delta(8)-cis-leukotriene B4 → H2O + leukotriene A4  (nucleus)
   Genes: LAP2 [YNL045W]

12273. leukotriene A4 hydrolase (r_0708_fwd)
   H2O + leukotriene A4 → leukotriene B4  (nucleus)
   Genes: LAP2 [YNL045W]

12274. leukotriene A4 hydrolase (r_0708_rvs)
   leukotriene B4 → H2O + leukotriene A4  (nucleus)
   Genes: LAP2 [YNL045W]

12275. NAD synthase (r_0769_fwd)
   ATP + H2O + deamido-NAD(+) + L-glutamine → AMP + diphosphate + H+ + NAD + L-glutamate  (nucleus)
   Genes: QNS1 [YHR074W]

12276. NAD synthase (r_0769_rvs)
   AMP + diphosphate + H+ + NAD + L-glutamate → ATP + H2O + deamido-NAD(+) + L-glutamine  (nucleus)
   Genes: QNS1 [YHR074W]

12277. guanosine phosphorylase (r_0950_fwd)
   phosphate + guanosine → alpha-D-ribose 1-phosphate(2-) + guanine  (mitochondrion)
   Genes: PNP1 [YLR209C]

12278. guanosine phosphorylase (r_0950_rvs)
   alpha-D-ribose 1-phosphate(2-) + guanine → phosphate + guanosine  (mitochondrion)
   Genes: PNP1 [YLR209C]

12279. elongase I (3-oxotetradecanoyl-CoA) (r_2154)
   lauroyl-CoA + malonyl-CoA + H+ → CoA + CO2 + 3-oxotetradecanoyl-CoA  (endoplasmic reticulum membrane)
   Genes: ELO1 [YJL196C]

12280. B-ketoacyl-CoA reductase ((S)-3-hydroxytetradecanoyl-CoA) (r_2161)
   H+ + 3-oxotetradecanoyl-CoA + NADPH → NADP(+) + (S)-3-hydroxytetradecanoyl-CoA  (endoplasmic reticulum membrane)
   Genes: IFA38 [YBR159W]

12281. B-hydroxyacyl-CoA dehydratase (trans-tetradec-2-enoyl-CoA) (r_2168_fwd)
   (S)-3-hydroxytetradecanoyl-CoA → H2O + trans-tetradec-2-enoyl-CoA  (endoplasmic reticulum membrane)
   Genes: PHS1 [YJL097W]

12282. B-hydroxyacyl-CoA dehydratase (trans-tetradec-2-enoyl-CoA) (r_2168_rvs)
   H2O + trans-tetradec-2-enoyl-CoA → (S)-3-hydroxytetradecanoyl-CoA  (endoplasmic reticulum membrane)
   Genes: PHS1 [YJL097W]

12283. trans-2-enoyl-CoA reductase (n-C14:0CoA) (r_2175)
   H+ + NADPH + trans-tetradec-2-enoyl-CoA → myristoyl-CoA + NADP(+)  (endoplasmic reticulum membrane)
   Genes: TSC13 [YDL015C]

12284. elongase I (3-oxopalmitoyl-CoA) (r_2155)
   malonyl-CoA + H+ + myristoyl-CoA → CoA + CO2 + 3-oxopalmitoyl-CoA  (endoplasmic reticulum membrane)
   Genes: ELO1 [YJL196C]

12285. B-ketoacyl-CoA reductase ((S)-3-hydroxypalmitoyl-CoA) (r_2162)
   H+ + 3-oxopalmitoyl-CoA + NADPH → NADP(+) + (S)-3-hydroxypalmitoyl-CoA  (endoplasmic reticulum membrane)
   Genes: IFA38 [YBR159W]

12286. B-hydroxyacyl-CoA dehydratase (trans-hexadec-2-enoyl-CoA) (r_2169_fwd)
   (S)-3-hydroxypalmitoyl-CoA → H2O + trans-hexadec-2-enoyl-CoA  (endoplasmic reticulum membrane)
   Genes: PHS1 [YJL097W]

12287. B-hydroxyacyl-CoA dehydratase (trans-hexadec-2-enoyl-CoA) (r_2169_rvs)
   H2O + trans-hexadec-2-enoyl-CoA → (S)-3-hydroxypalmitoyl-CoA  (endoplasmic reticulum membrane)
   Genes: PHS1 [YJL097W]

12288. trans-2-enoyl-CoA reductase (n-C16:0CoA) (r_2176)
   H+ + NADPH + trans-hexadec-2-enoyl-CoA → palmitoyl-CoA + NADP(+)  (endoplasmic reticulum membrane)
   Genes: TSC13 [YDL015C]

12289. fatty-acid--CoA ligase (tetradecanoate), ER membrane (r_2195_1_rvs)
   myristoyl-CoA + AMP + diphosphate → CoA + ATP + myristate  (endoplasmic reticulum membrane)
   Genes: FAA4 [YMR246W]

12290. fatty-acid--CoA ligase (tetradecanoate), ER membrane (r_2195_1_fwd)
   CoA + ATP + myristate → myristoyl-CoA + AMP + diphosphate  (endoplasmic reticulum membrane)
   Genes: FAA4 [YMR246W]

12291. fatty-acid--CoA ligase (tetradecanoate), ER membrane (r_2195_2_rvs)
   myristoyl-CoA + AMP + diphosphate → CoA + ATP + myristate  (endoplasmic reticulum membrane)
   Genes: FAA1 [YOR317W]

12292. fatty-acid--CoA ligase (tetradecanoate), ER membrane (r_2195_2_fwd)
   CoA + ATP + myristate → myristoyl-CoA + AMP + diphosphate  (endoplasmic reticulum membrane)
   Genes: FAA1 [YOR317W]

12293. fatty-acid--CoA ligase (dodecanoate), ER membrane (r_2194_fwd)
   CoA + ATP + laurate → lauroyl-CoA + AMP + diphosphate  (endoplasmic reticulum membrane)
   Genes: FAA1 [YOR317W]

12294. fatty-acid--CoA ligase (dodecanoate), ER membrane (r_2194_rvs)
   lauroyl-CoA + AMP + diphosphate → CoA + ATP + laurate  (endoplasmic reticulum membrane)
   Genes: FAA1 [YOR317W]

12295. fatty-acid--CoA ligase (dodecanoate), lipid particle (r_2200_fwd)
   CoA + ATP + laurate → diphosphate + AMP + lauroyl-CoA  (lipid particle)
   Genes: FAA1 [YOR317W]

12296. fatty-acid--CoA ligase (dodecanoate), lipid particle (r_2200_rvs)
   diphosphate + AMP + lauroyl-CoA → CoA + ATP + laurate  (lipid particle)
   Genes: FAA1 [YOR317W]

12297. fatty-acid--CoA ligase (tetradecanoate), lipid particle (r_2201_1_fwd)
   CoA + ATP + myristate → diphosphate + AMP + myristoyl-CoA  (lipid particle)
   Genes: FAA4 [YMR246W]

12298. fatty-acid--CoA ligase (tetradecanoate), lipid particle (r_2201_1_rvs)
   diphosphate + AMP + myristoyl-CoA → CoA + ATP + myristate  (lipid particle)
   Genes: FAA4 [YMR246W]

12299. fatty-acid--CoA ligase (tetradecanoate), lipid particle (r_2201_2_fwd)
   CoA + ATP + myristate → diphosphate + AMP + myristoyl-CoA  (lipid particle)
   Genes: FAA1 [YOR317W]

12300. fatty-acid--CoA ligase (tetradecanoate), lipid particle (r_2201_2_rvs)
   diphosphate + AMP + myristoyl-CoA → CoA + ATP + myristate  (lipid particle)
   Genes: FAA1 [YOR317W]

12301. fatty-acid--CoA ligase (hexadecenoate), peroxisome (r_2206_fwd)
   CoA + ATP + palmitoleate → AMP + diphosphate + palmitoleoyl-CoA(4-)  (peroxisome)
   Genes: FAA2 [YER015W]

12302. fatty-acid--CoA ligase (hexadecenoate), peroxisome (r_2206_rvs)
   AMP + diphosphate + palmitoleoyl-CoA(4-) → CoA + ATP + palmitoleate  (peroxisome)
   Genes: FAA2 [YER015W]

12303. peroxisomal acyl-CoA thioesterase (16:1) (r_2234)
   H2O + palmitoleoyl-CoA(4-) → H+ + CoA + palmitoleate  (peroxisome)
   Genes: TES1 [YJR019C]

12304. acyl-CoA oxidase (palmitoleoyl-CoA) (r_2242)
   oxygen + palmitoleoyl-CoA(4-) → hydrogen peroxide + trans-2,cis-9-hexadecadienoyl-CoA  (peroxisome)
   Genes: POX1 [YGL205W]

12305. 2-enoyl-CoA hydratase (3-hydroxy-cis-hexadec-9-enoyl-CoA) (r_2260)
   H2O + trans-2,cis-9-hexadecadienoyl-CoA → (R)-3-hydroxy-cis-hexadec-9-enoyl-CoA  (peroxisome)
   Genes: FOX2 [YKR009C]

12306. 3-hydroxyacyl-CoA dehydrogenase (3-oxo-cis-hexadec-9-enoyl-CoA) (r_2277)
   NAD + (R)-3-hydroxy-cis-hexadec-9-enoyl-CoA → H+ + NADH + 3-oxo-cis-hexadec-9-enoyl-CoA  (peroxisome)
   Genes: FOX2 [YKR009C]

12307. acetyl-CoA C-acyltransferase (cis-tetradec-7-enoyl-CoA) (r_2289)
   CoA + 3-oxo-cis-hexadec-9-enoyl-CoA → acetyl-CoA + cis-tetradec-7-enoyl-CoA  (peroxisome)
   Genes: POT1 [YIL160C]

12308. acyl-CoA oxidase (cis-tetradec-7-enoyl-CoA) (r_2243)
   oxygen + cis-tetradec-7-enoyl-CoA → hydrogen peroxide + trans-2,cis-7-tetradecadienoyl-CoA  (peroxisome)
   Genes: POX1 [YGL205W]

12309. 2-enoyl-CoA hydratase (3-hydroxy-cis-tetradec-7-enoyl-CoA) (r_2261)
   H2O + trans-2,cis-7-tetradecadienoyl-CoA → (R)-3-hydroxy-cis-tetradec-7-enoyl-CoA  (peroxisome)
   Genes: FOX2 [YKR009C]

12310. 3-hydroxyacyl-CoA dehydrogenase (3-oxo-cis-tetradec-7-enoyl-CoA) (r_2278)
   NAD + (R)-3-hydroxy-cis-tetradec-7-enoyl-CoA → H+ + NADH + 3-oxo-cis-tetradec-7-enoyl-CoA  (peroxisome)
   Genes: FOX2 [YKR009C]

12311. acetyl-CoA C-acyltransferase (cis-dodec-5-enoyl-CoA) (r_2290)
   CoA + 3-oxo-cis-tetradec-7-enoyl-CoA → acetyl-CoA + cis-dodec-5-enoyl-CoA  (peroxisome)
   Genes: POT1 [YIL160C]

12312. acyl-CoA oxidase (cis-dodec-5-enoyl-CoA) (r_2244)
   oxygen + cis-dodec-5-enoyl-CoA → hydrogen peroxide + trans-2,cis-5-dodecadienoyl-CoA  (peroxisome)
   Genes: POX1 [YGL205W]

12313. 2-enoyl-CoA hydratase (3-hydroxy-cis-dodec-5-enoyl-CoA) (r_2262)
   H2O + trans-2,cis-5-dodecadienoyl-CoA → (R)-3-hydroxy-cis-dodec-5-enoyl-CoA  (peroxisome)
   Genes: FOX2 [YKR009C]

12314. 3-hydroxyacyl-CoA dehydrogenase (3-oxo-cis-dodec-5-enoyl-CoA) (r_2279)
   NAD + (R)-3-hydroxy-cis-dodec-5-enoyl-CoA → H+ + NADH + 3-oxo-cis-dodec-5-enoyl-CoA  (peroxisome)
   Genes: FOX2 [YKR009C]

12315. acetyl-CoA C-acyltransferase (cis-dec-3-enoyl-CoA) (r_2291)
   CoA + 3-oxo-cis-dodec-5-enoyl-CoA → acetyl-CoA + cis-dec-3-enoyl-CoA  (peroxisome)
   Genes: POT1 [YIL160C]

12316. delta3,delta2-enoyl-CoA isomerase (cis-dec-3-enoyl-CoA) (r_2295)
   cis-dec-3-enoyl-CoA → trans-dec-2-enoyl-CoA  (peroxisome)
   Genes: ECI1 [YLR284C]

12317. delta3,delta2-enoyl-CoA isomerase (trans-2,cis-5-dodecadienoyl-CoA) (r_2296)
   trans-2,cis-5-dodecadienoyl-CoA → trans-3,cis-5-dodecadienoyl-CoA  (peroxisome)
   Genes: ECI1 [YLR284C]

12318. delta(3,5)-delta(2,4)-dienoyl-CoA isomerase (trans-3,cis-5-dodecadienoyl-CoA) (r_2301)
   trans-3,cis-5-dodecadienoyl-CoA → trans-2,trans-4-dodecadienoyl-CoA  (peroxisome)
   Genes: DCI1 [YOR180C]

12319. 2,4-dienoyl-CoA reductase (trans-2,trans-4-dodecadienoyl-CoA) (r_2303)
   H+ + NADPH + trans-2,trans-4-dodecadienoyl-CoA → NADP(+) + trans-dodec-3-enoyl-CoA  (peroxisome)
   Genes: SPS19 [YNL202W]

12320. delta3,delta2-enoyl-CoA isomerase (trans-dodec-3-enoyl-CoA) (r_2297)
   trans-dodec-3-enoyl-CoA → trans-dodec-2-enoyl-CoA  (peroxisome)
   Genes: ECI1 [YLR284C]

12321. fatty-acid--CoA ligase (octadecenoate), peroxisome (r_2208_fwd)
   CoA + ATP + oleate → AMP + diphosphate + oleoyl-CoA  (peroxisome)
   Genes: FAA2 [YER015W]

12322. fatty-acid--CoA ligase (octadecenoate), peroxisome (r_2208_rvs)
   AMP + diphosphate + oleoyl-CoA → CoA + ATP + oleate  (peroxisome)
   Genes: FAA2 [YER015W]

12323. peroxisomal acyl-CoA thioesterase (18:1) (r_2235)
   H2O + oleoyl-CoA → H+ + CoA + oleate  (peroxisome)
   Genes: TES1 [YJR019C]

12324. acyl-CoA oxidase (oleoyl-CoA) (r_2245)
   oxygen + oleoyl-CoA → hydrogen peroxide + trans-2,cis-9-octadecadienoyl-CoA  (peroxisome)
   Genes: POX1 [YGL205W]

12325. 2-enoyl-CoA hydratase (3-hydroxy-cis-octadec-9-enoyl-CoA) (r_2263)
   H2O + trans-2,cis-9-octadecadienoyl-CoA → (R)-3-hydroxy-cis-octadec-9-enoyl-CoA  (peroxisome)
   Genes: FOX2 [YKR009C]

12326. 3-hydroxyacyl-CoA dehydrogenase (3-oxo-cis-octadec-9-enoyl-CoA) (r_2280)
   NAD + (R)-3-hydroxy-cis-octadec-9-enoyl-CoA → H+ + NADH + 3-oxo-cis-octadec-9-enoyl-CoA  (peroxisome)
   Genes: FOX2 [YKR009C]

12327. acetyl-CoA C-acyltransferase (cis-hexadec-7-enoyl-CoA) (r_2292)
   CoA + 3-oxo-cis-octadec-9-enoyl-CoA → acetyl-CoA + cis-hexadec-7-enoyl-CoA  (peroxisome)
   Genes: POT1 [YIL160C]

12328. acyl-CoA oxidase (cis-hexadec-7-enoyl-CoA) (r_2246)
   oxygen + cis-hexadec-7-enoyl-CoA → hydrogen peroxide + trans-2,cis-7-hexadecadienoyl-CoA  (peroxisome)
   Genes: POX1 [YGL205W]

12329. 2-enoyl-CoA hydratase (3-hydroxy-cis-hexadec-7-enoyl-CoA) (r_2264)
   H2O + trans-2,cis-7-hexadecadienoyl-CoA → (R)-3-hydroxy-cis-hexadec-7-enoyl-CoA  (peroxisome)
   Genes: FOX2 [YKR009C]

12330. 3-hydroxyacyl-CoA dehydrogenase (3-oxo-cis-hexadec-7-enoyl-CoA) (r_2281)
   NAD + (R)-3-hydroxy-cis-hexadec-7-enoyl-CoA → H+ + NADH + 3-oxo-cis-hexadec-7-enoyl-CoA  (peroxisome)
   Genes: FOX2 [YKR009C]

12331. acetyl-CoA C-acyltransferase (cis-tetradec-5-enoyl-CoA) (r_2293)
   CoA + 3-oxo-cis-hexadec-7-enoyl-CoA → acetyl-CoA + cis-tetradec-5-enoyl-CoA  (peroxisome)
   Genes: POT1 [YIL160C]

12332. acyl-CoA oxidase (cis-tetradec-5-enoyl-CoA) (r_2247)
   oxygen + cis-tetradec-5-enoyl-CoA → hydrogen peroxide + trans-2,cis-5-tetradecadienoyl-CoA  (peroxisome)
   Genes: POX1 [YGL205W]

12333. 2-enoyl-CoA hydratase (3-hydroxy-cis-tetradec-5-enoyl-CoA) (r_2265)
   H2O + trans-2,cis-5-tetradecadienoyl-CoA → (R)-3-hydroxy-cis-tetradec-5-enoyl-CoA  (peroxisome)
   Genes: FOX2 [YKR009C]

12334. 3-hydroxyacyl-CoA dehydrogenase (3-oxo-cis-tetradec-5-enoyl-CoA) (r_2282)
   NAD + (R)-3-hydroxy-cis-tetradec-5-enoyl-CoA → H+ + NADH + 3-oxo-cis-tetradec-5-enoyl-CoA  (peroxisome)
   Genes: FOX2 [YKR009C]

12335. acetyl-CoA C-acyltransferase (cis-dodec-3-enoyl-CoA) (r_2294)
   CoA + 3-oxo-cis-tetradec-5-enoyl-CoA → acetyl-CoA + cis-dodec-3-enoyl-CoA  (peroxisome)
   Genes: POT1 [YIL160C]

12336. delta3,delta2-enoyl-CoA isomerase (cis-dodec-3-enoyl-CoA) (r_2298)
   cis-dodec-3-enoyl-CoA → trans-dodec-2-enoyl-CoA  (peroxisome)
   Genes: ECI1 [YLR284C]

12337. delta3,delta2-enoyl-CoA isomerase (trans-2,cis-5-tetradecadienoyl-CoA) (r_2299)
   trans-2,cis-5-tetradecadienoyl-CoA → trans-3,cis-5-tetradecadienoyl-CoA  (peroxisome)
   Genes: ECI1 [YLR284C]

12338. delta(3,5)-delta(2,4)-dienoyl-CoA isomerase (trans-3,cis-5-tetradecadienoyl-CoA) (r_2302)
   trans-3,cis-5-tetradecadienoyl-CoA → trans-2,trans-4-tetradecadienoyl-CoA  (peroxisome)
   Genes: DCI1 [YOR180C]

12339. 2,4-dienoyl-CoA reductase (trans-2,trans-4-tetradecadienoyl-CoA) (r_2304)
   H+ + NADPH + trans-2,trans-4-tetradecadienoyl-CoA → NADP(+) + trans-tetradec-3-enoyl-CoA  (peroxisome)
   Genes: SPS19 [YNL202W]

12340. delta3,delta2-enoyl-CoA isomerase (trans-tetradec-3-enoyl-CoA) (r_2300)
   trans-tetradec-3-enoyl-CoA → trans-tetradec-2-enoyl-CoA  (peroxisome)
   Genes: ECI1 [YLR284C]

12341. fatty-acid--CoA ligase (arachidate), cell envelope (r_2209_fwd)
   ATP + CoA + arachidate → AMP + diphosphate + icosanoyl-CoA  (cell envelope)
   Genes: FAA3 [YIL009W]

12342. fatty-acid--CoA ligase (arachidate), cell envelope (r_2209_rvs)
   AMP + diphosphate + icosanoyl-CoA → ATP + CoA + arachidate  (cell envelope)
   Genes: FAA3 [YIL009W]

12343. fatty-acid--CoA ligase (behenate), cell envelope (r_2210_fwd)
   ATP + CoA + behenate → AMP + diphosphate + docosanoyl-CoA  (cell envelope)
   Genes: FAA3 [YIL009W]

12344. fatty-acid--CoA ligase (behenate), cell envelope (r_2210_rvs)
   AMP + diphosphate + docosanoyl-CoA → ATP + CoA + behenate  (cell envelope)
   Genes: FAA3 [YIL009W]

12345. fatty-acid--CoA ligase (lignoceric acid), cell envelope (r_2211_fwd)
   ATP + CoA + lignoceric acid → AMP + diphosphate + tetracosanoyl-CoA  (cell envelope)
   Genes: FAA3 [YIL009W]

12346. fatty-acid--CoA ligase (lignoceric acid), cell envelope (r_2211_rvs)
   AMP + diphosphate + tetracosanoyl-CoA → ATP + CoA + lignoceric acid  (cell envelope)
   Genes: FAA3 [YIL009W]

12347. fatty-acid--CoA ligase (cerotic acid), cell envelope (r_2212_fwd)
   ATP + CoA + cerotic acid → AMP + diphosphate + hexacosanoyl-CoA  (cell envelope)
   Genes: FAA3 [YIL009W]

12348. fatty-acid--CoA ligase (cerotic acid), cell envelope (r_2212_rvs)
   AMP + diphosphate + hexacosanoyl-CoA → ATP + CoA + cerotic acid  (cell envelope)
   Genes: FAA3 [YIL009W]

12349. fatty-acid--CoA ligase (behenate), lipid particle (r_2216_fwd)
   CoA + ATP + behenate → diphosphate + AMP + docosanoyl-CoA  (lipid particle)
   Genes: FAT1 [YBR041W]

12350. fatty-acid--CoA ligase (behenate), lipid particle (r_2216_rvs)
   diphosphate + AMP + docosanoyl-CoA → CoA + ATP + behenate  (lipid particle)
   Genes: FAT1 [YBR041W]

12351. fatty-acid--CoA ligase (lignoceric acid), lipid particle (r_2217_fwd)
   CoA + ATP + lignoceric acid → diphosphate + AMP + tetracosanoyl-CoA  (lipid particle)
   Genes: FAT1 [YBR041W]

12352. fatty-acid--CoA ligase (lignoceric acid), lipid particle (r_2217_rvs)
   diphosphate + AMP + tetracosanoyl-CoA → CoA + ATP + lignoceric acid  (lipid particle)
   Genes: FAT1 [YBR041W]

12353. PA phosphatase (1-16:0, 2-16:1), vacuolar membrane (r_2352)
   phosphatidate (1-16:0, 2-16:1) + H2O → phosphate + diglyceride (1-16:0, 2-16:1)  (vacuolar membrane)
   Genes: DPP1 [YDR284C]

12354. PA phosphatase (1-16:0, 2-18:1), vacuolar membrane (r_2353)
   H2O + phosphatidate (1-16:0, 2-18:1) → phosphate + diglyceride (1-16:0, 2-18:1)  (vacuolar membrane)
   Genes: DPP1 [YDR284C]

12355. PA phosphatase (1-16:1, 2-16:1), vacuolar membrane (r_2354)
   H2O + phosphatidate (1-16:1, 2-16:1) → phosphate + diglyceride (1-16:1, 2-16:1)  (vacuolar membrane)
   Genes: DPP1 [YDR284C]

12356. PA phosphatase (1-16:1, 2-18:1), vacuolar membrane (r_2355)
   H2O + phosphatidate (1-16:1, 2-18:1) → phosphate + diglyceride (1-16:1, 2-18:1)  (vacuolar membrane)
   Genes: DPP1 [YDR284C]

12357. PA phosphatase (1-18:0, 2-16:1), vacuolar membrane (r_2356)
   H2O + phosphatidate (1-18:0, 2-16:1) → phosphate + diglyceride (1-18:0, 2-16:1)  (vacuolar membrane)
   Genes: DPP1 [YDR284C]

12358. PA phosphatase (1-18:0, 2-18:1), vacuolar membrane (r_2357)
   H2O + phosphatidate (1-18:0, 2-18:1) → phosphate + diglyceride (1-18:0, 2-18:1)  (vacuolar membrane)
   Genes: DPP1 [YDR284C]

12359. PA phosphatase (1-18:1, 2-16:1), vacuolar membrane (r_2358)
   H2O + phosphatidate (1-18:1, 2-16:1) → phosphate + diglyceride (1-18:1, 2-16:1)  (vacuolar membrane)
   Genes: DPP1 [YDR284C]

12360. PA phosphatase (1-18:1, 2-18:1), vacuolar membrane (r_2359)
   H2O + phosphatidate (1-18:1, 2-18:1) → phosphate + diglyceride (1-18:1, 2-18:1)  (vacuolar membrane)
   Genes: DPP1 [YDR284C]

12361. PA phosphatase (1-16:0, 2-16:1), Golgi membrane (r_2360)
   phosphatidate (1-16:0, 2-16:1) + H2O → phosphate + diglyceride (1-16:0, 2-16:1)  (Golgi membrane)
   Genes: LPP1 [YDR503C]

12362. PA phosphatase (1-16:0, 2-18:1), Golgi membrane (r_2361)
   H2O + phosphatidate (1-16:0, 2-18:1) → phosphate + diglyceride (1-16:0, 2-18:1)  (Golgi membrane)
   Genes: LPP1 [YDR503C]

12363. PA phosphatase (1-16:1, 2-16:1), Golgi membrane (r_2362)
   H2O + phosphatidate (1-16:1, 2-16:1) → phosphate + diglyceride (1-16:1, 2-16:1)  (Golgi membrane)
   Genes: LPP1 [YDR503C]

12364. PA phosphatase (1-16:1, 2-18:1), Golgi membrane (r_2363)
   H2O + phosphatidate (1-16:1, 2-18:1) → phosphate + diglyceride (1-16:1, 2-18:1)  (Golgi membrane)
   Genes: LPP1 [YDR503C]

12365. PA phosphatase (1-18:0, 2-16:1), Golgi membrane (r_2364)
   H2O + phosphatidate (1-18:0, 2-16:1) → phosphate + diglyceride (1-18:0, 2-16:1)  (Golgi membrane)
   Genes: LPP1 [YDR503C]

12366. PA phosphatase (1-18:0, 2-18:1), Golgi membrane (r_2365)
   H2O + phosphatidate (1-18:0, 2-18:1) → phosphate + diglyceride (1-18:0, 2-18:1)  (Golgi membrane)
   Genes: LPP1 [YDR503C]

12367. PA phosphatase (1-18:1, 2-16:1), Golgi membrane (r_2366)
   H2O + phosphatidate (1-18:1, 2-16:1) → phosphate + diglyceride (1-18:1, 2-16:1)  (Golgi membrane)
   Genes: LPP1 [YDR503C]

12368. PA phosphatase (1-18:1, 2-18:1), Golgi membrane (r_2367)
   H2O + phosphatidate (1-18:1, 2-18:1) → phosphate + diglyceride (1-18:1, 2-18:1)  (Golgi membrane)
   Genes: LPP1 [YDR503C]

12369. CDP-diacylglycerol synthase (1-16:0, 2-16:1), mitochondrial membrane (r_2440_fwd)
   phosphatidate (1-16:0, 2-16:1) + CTP + H+ → diphosphate + CDP-diacylglycerol (1-16:0, 2-16:1)  (mitochondrial membrane)
   Genes: CDS1 [YBR029C]

12370. CDP-diacylglycerol synthase (1-16:0, 2-16:1), mitochondrial membrane (r_2440_rvs)
   diphosphate + CDP-diacylglycerol (1-16:0, 2-16:1) → phosphatidate (1-16:0, 2-16:1) + CTP + H+  (mitochondrial membrane)
   Genes: CDS1 [YBR029C]

12371. CDP-diacylglycerol synthase (1-16:1, 2-16:1), mitochondrial membrane (r_2441_fwd)
   CTP + H+ + phosphatidate (1-16:1, 2-16:1) → diphosphate + CDP-diacylglycerol (1-16:1, 2-16:1)  (mitochondrial membrane)
   Genes: CDS1 [YBR029C]

12372. CDP-diacylglycerol synthase (1-16:1, 2-16:1), mitochondrial membrane (r_2441_rvs)
   diphosphate + CDP-diacylglycerol (1-16:1, 2-16:1) → CTP + H+ + phosphatidate (1-16:1, 2-16:1)  (mitochondrial membrane)
   Genes: CDS1 [YBR029C]

12373. CDP-diacylglycerol synthase (1-18:0, 2-16:1), mitochondrial membrane (r_2442_fwd)
   CTP + H+ + phosphatidate (1-18:0, 2-16:1) → diphosphate + CDP-diacylglycerol (1-18:0, 2-16:1)  (mitochondrial membrane)
   Genes: CDS1 [YBR029C]

12374. CDP-diacylglycerol synthase (1-18:0, 2-16:1), mitochondrial membrane (r_2442_rvs)
   diphosphate + CDP-diacylglycerol (1-18:0, 2-16:1) → CTP + H+ + phosphatidate (1-18:0, 2-16:1)  (mitochondrial membrane)
   Genes: CDS1 [YBR029C]

12375. CDP-diacylglycerol synthase (1-18:1, 2-16:1), mitochondrial membrane (r_2443_fwd)
   CTP + H+ + phosphatidate (1-18:1, 2-16:1) → diphosphate + CDP-diacylglycerol (1-18:1, 2-16:1)  (mitochondrial membrane)
   Genes: CDS1 [YBR029C]

12376. CDP-diacylglycerol synthase (1-18:1, 2-16:1), mitochondrial membrane (r_2443_rvs)
   diphosphate + CDP-diacylglycerol (1-18:1, 2-16:1) → CTP + H+ + phosphatidate (1-18:1, 2-16:1)  (mitochondrial membrane)
   Genes: CDS1 [YBR029C]

12377. CDP-diacylglycerol synthase (1-16:0, 2-18:1), mitochondrial membrane (r_2444_fwd)
   CTP + H+ + phosphatidate (1-16:0, 2-18:1) → diphosphate + CDP-diacylglycerol (1-16:0, 2-18:1)  (mitochondrial membrane)
   Genes: CDS1 [YBR029C]